One subsystem of Chalmers_halov2 (helloftroy/PhD-Programs), a genome-scale metabolic model of an organism or community that the file does not name: 15 reactions and 16 genes.
The model file names no subsystems; reactions are grouped by the subsystem or pathway that their identifiers have in BiGG, VMH, KEGG or MetaCyc, so a group may be only a fragment of its pathway.

1. Selenite ABC transporter (periplasm)
   ATP [cytosol] + H2O [cytosol] + Selenite [periplasm] => ADP [cytosol] + Phosphate [cytosol] + H+ [cytosol] + Selenite [cytosol]
   Genes: TD01GL001218 and TD01GL001219 and TD01GL001220 and TD01GL001221

2. Selenatenate transport via ABC system (periplasm)
   ATP [cytosol] + H2O [cytosol] + Selenate [periplasm] => ADP [cytosol] + Phosphate [cytosol] + H+ [cytosol] + Selenate [cytosol]
   Genes: TD01GL001218 and TD01GL001219 and TD01GL001220 and TD01GL001221

3. Ferric-dicitrate transport via ABC system (periplasm)
   ATP [cytosol] + H2O [cytosol] + Fe(III)hydroxamate [periplasm] => ADP [cytosol] + Phosphate [cytosol] + Fe(III)hydroxamate [cytosol] + H+ [cytosol]
   Genes: TD01GL000847 and TD01GL000852 and TD01GL003663

4. Ferroxamine transport via ABC system (periplasm)
   ATP [cytosol] + H2O [cytosol] + Generic ferrioxamine-Fe-III [periplasm] => ADP [cytosol] + Phosphate [cytosol] + Generic ferrioxamine-Fe-III [cytosol] + H+ [cytosol]
   Genes: TD01GL000847 and TD01GL000852 and TD01GL003663

5. Iron transport from ferric-dicitrate via ABC system (periplasm)
   ATP [cytosol] + Fe(III)dicitrate [periplasm] + H2O [cytosol] => ADP [cytosol] + 2 Citrate [cytosol] + Phosphate [cytosol] + Iron (Fe3+) [cytosol] + H+ [cytosol]
   Genes: TD01GL002874 and TD01GL002875 and TD01GL002877 and TD01GL003407

6. Enterochelin transport (secretion periplasm)
   Enterochelin [periplasm] + H+ [periplasm] => Enterochelin [extracellular space] + H+ [cytosol]
   Genes: TD01GL001036

7. Mercury (Hg+2) transport out via proton antiport (periplasm)
   Mercury charged 2 [cytosol] + H+ [periplasm] => Mercury charged 2 [periplasm] + H+ [cytosol]
   Genes: TD01GL003776

8. Nickle (Ni+2) transport out via proton antiport (periplasm)
   Nickel [cytosol] + H+ [periplasm] => Nickel [periplasm] + H+ [cytosol]
   Genes: TD01GL003776

9. Cobalt (Co+2) transport out via proton antiport (periplasm)
   Co2+ [cytosol] + H+ [periplasm] => Co2+ [periplasm] + H+ [cytosol]
   Genes: TD01GL003776

10. Manganese (Mn+2) transport out via proton antiport (periplasm)
   Manganese [cytosol] + H+ [periplasm] => Manganese [periplasm] + H+ [cytosol]
   Genes: TD01GL003776

11. Sulfate transport in via proton symport (periplasm to cytoplasm)
   Sulfate [periplasm] + H+ [periplasm] => Sulfate [cytosol] + H+ [cytosol]
   Genes: TD01GL003734

12. Calcium / sodium antiporter (1:1)
   Calcium [cytosol] + Sodium [periplasm] <=> Calcium [periplasm] + Sodium [cytosol]
   Genes: TD01GL001703

13. Ferric-dicitrate reductase via nadph
   2 Fe(III)dicitrate + Nicotinamide adenine dinucleotide phosphate - reduced => 4 Citrate + 2 Fe2+ + Nicotinamide adenine dinucleotide phosphate + H+  (cytosol)
   Genes: TD01GL000851

14. Fe-enterobactin reduction via nadph
   2 Fe-enterobactin + Nicotinamide adenine dinucleotide phosphate - reduced => 2 Enterochelin + 2 Fe2+ + Nicotinamide adenine dinucleotide phosphate + H+  (cytosol)
   Genes: TD01GL000851

15. Fe(III)-(2,3-dihydroxybenzoylserine)3 reductase via NADPH
   Nicotinamide adenine dinucleotide phosphate - reduced + 2 2-3-dihydroxybenzoylserine trimer-Fe-III => 2 2-3-dihydroxybenzoylserine trimer + 2 Fe2+ + Nicotinamide adenine dinucleotide phosphate + 3 H+  (cytosol)
   Genes: TD01GL000851

Genes: TD01GL001218, TD01GL001219, TD01GL001220, TD01GL001221, TD01GL000847, TD01GL000852, TD01GL003663, TD01GL002874, TD01GL002875, TD01GL002877, TD01GL003407, TD01GL001036, TD01GL003776, TD01GL003734, TD01GL001703, TD01GL000851

Subsystem: Inorganic Ion Transport and Metabolism